Tyrosine, Tryptophan, and Phenylalanine Metabolism in Escherichia coli (genome 562.28698)
Subsystem of BiGGr 562_28698, a genome-scale metabolic model of Escherichia coli (genome 562.28698). It holds 24 reactions and 24 genes.
The model file names no subsystems; reactions are grouped by the subsystem or pathway that their identifiers have in BiGG, VMH, KEGG or MetaCyc, so a group may be only a fragment of its pathway.

1. 3-deoxy-D-arabino-heptulosonate 7-phosphate synthetase (DDPA), EC 2.5.1.54
   D-erythrose 4-phosphate(2-) + H2O + phosphonatoenolpyruvate -> 7-phospho-2-dehydro-3-deoxy-D-arabino-heptonate + phosphate  (cytosol)
   Genes: NGEAGJBI_05085 or NGEAGJBI_02647 or NGEAGJBI_04018
   Rhea 14717

2. 3-dehydroquinate synthase (DHQS), EC 4.2.3.4
   7-phospho-2-dehydro-3-deoxy-D-arabino-heptonate -> 3-dehydroquinate + phosphate  (cytosol)
   Genes: NGEAGJBI_01422
   Rhea 21968

3. 3-dehydroquinate dehydratase, irreversible (DHQTi), EC 4.2.1.10
   3-dehydroquinate -> 3-dehydroshikimate + H2O  (cytosol)
   Genes: NGEAGJBI_04003
   Rhea 21096

4. shikimate dehydrogenase (SHK3Dr), EC 1.1.1.25, 1.1.1.282
   3-dehydroshikimate + hydron + NADPH(4-) <-> NADP(3-) + shikimate  (cytosol)
   Genes: NGEAGJBI_01518 or NGEAGJBI_04002
   Rhea 17737

5. Quinate dehydrogenase (NADP) (QUINDHyi)
   NADP(3-) + (-)-quinic acid -> 3-dehydroquinate + 2 hydron + NADPH(4-)  (cytosol)
   Genes: NGEAGJBI_04002
   Rhea 18425

6. indole-3-glycerol-phosphate synthase (IGPS), EC 4.1.1.48
   1-(2-carboxylatophenylamino)-1-deoxy-D-ribulose 5-phosphate(3-) + hydron -> (1S,2R)-1-C-(indol-3-yl)glycerol 3-phosphate(2-) + CO2 + H2O  (cytosol)
   Genes: NGEAGJBI_03460
   Rhea 23476

7. tryptophan synthase (indoleglycerol phosphate) (TRPS3), EC 4.1.2.8, 4.2.1.20
   (1S,2R)-1-C-(indol-3-yl)glycerol 3-phosphate(2-) -> glyceraldehyde 3-phosphate(2-) + 3H-indole  (cytosol)
   Genes: NGEAGJBI_03458 and NGEAGJBI_03459

8. Tryptophanase (L-tryptophan) (TRPAS2), EC 4.1.99.1
   H2O + L-tryptophan zwitterion <-> 3H-indole + ammonium + pyruvate  (cytosol)
   Genes: NGEAGJBI_01074

9. tryptophan synthase (indole) (TRPS2), EC 4.2.1.122, 4.2.1.20
   3H-indole + L-serine -> H2O + L-tryptophan zwitterion  (cytosol)
   Genes: NGEAGJBI_03458 and NGEAGJBI_03459

10. tryptophan synthase (indoleglycerol phosphate) (TRPS1), EC 4.2.1.20
   (1S,2R)-1-C-(indol-3-yl)glycerol 3-phosphate(2-) + L-serine -> glyceraldehyde 3-phosphate(2-) + H2O + L-tryptophan zwitterion  (cytosol)
   Genes: NGEAGJBI_03458 and NGEAGJBI_03459

11. prephenate dehydratase (PPNDH), EC 4.2.1.51, 4.2.1.91
   hydron + prephenate(2-) -> CO2 + H2O + keto-phenylpyruvate  (cytosol)
   Genes: NGEAGJBI_05083

12. phenylalanine transaminase (PHETA1), EC 2.6.1.1, 2.6.1.5, 2.6.1.57
   2-oxoglutarate(2-) + L-phenylalanine zwitterion <-> L-glutamate(1-) + keto-phenylpyruvate  (cytosol)
   Genes: NGEAGJBI_00649 or NGEAGJBI_02914 or NGEAGJBI_01009
   Rhea 25152

13. tyrosine transaminase (TYRTA), EC 2.6.1.1, 2.6.1.5, 2.6.1.57
   2-oxoglutarate(2-) + L-tyrosine <-> 3-(4-hydroxyphenyl)pyruvate + L-glutamate(1-)  (cytosol)
   Genes: NGEAGJBI_00649 or NGEAGJBI_02914 or NGEAGJBI_01009
   Rhea 15093

14. shikimate kinase (SHKK), EC 2.7.1.71
   ATP(4-) + shikimate -> ADP(3-) + hydron + 3-phosphonatoshikimate(3-)  (cytosol)
   Genes: NGEAGJBI_01421 or NGEAGJBI_02259
   Rhea 13121

15. 3-phosphoshikimate 1-carboxyvinyltransferase (PSCVT), EC 2.5.1.19
   phosphonatoenolpyruvate + 3-phosphonatoshikimate(3-) <-> 5-O-(1-carboxylatovinyl)-3-phosphonatoshikimate + phosphate  (cytosol)
   Genes: NGEAGJBI_02894
   Rhea 21256

16. chorismate synthase (CHORS), EC 4.2.3.5
   5-O-(1-carboxylatovinyl)-3-phosphonatoshikimate -> chorismate(2-) + phosphate  (cytosol)
   Genes: NGEAGJBI_04817
   Rhea 21020

17. anthranilate synthase (ANS), EC 4.1.3.27
   chorismate(2-) + L-glutamine -> anthranilate + L-glutamate(1-) + hydron + pyruvate  (cytosol)
   Genes: NGEAGJBI_03461 and NGEAGJBI_03462
   Rhea 21732

18. anthranilate phosphoribosyltransferase (ANPRT), EC 2.4.2.18
   anthranilate + 5-O-phosphonato-alpha-D-ribofuranosyl diphosphate(5-) -> diphosphate(3-) + N-(5-phosphonato-beta-D-ribosyl)anthranilate  (cytosol)
   Genes: NGEAGJBI_03461
   Rhea 11768

19. phosphoribosylanthranilate isomerase (irreversible) (PRAIi), EC 5.3.1.24
   N-(5-phosphonato-beta-D-ribosyl)anthranilate -> 1-(2-carboxylatophenylamino)-1-deoxy-D-ribulose 5-phosphate(3-)  (cytosol)
   Genes: NGEAGJBI_03460
   Rhea 21540

20. acetyl-CoA:anthranilate acetyltransferase (ACANTHAT)
   acetyl-CoA(4-) + anthranilate -> N-acetylanthranilate + coenzyme A(4-)  (cytosol)
   Genes: NGEAGJBI_03654
   Rhea 28550

21. chorismate mutase (CHORM), EC 5.4.99.5
   chorismate(2-) -> prephenate(2-)  (cytosol)
   Genes: NGEAGJBI_05083 or NGEAGJBI_05084

22. prephenate dehydrogenase (PPND), EC 1.3.1.12
   NAD(1-) + prephenate(2-) -> 3-(4-hydroxyphenyl)pyruvate + CO2 + NADH(2-)  (cytosol)
   Genes: NGEAGJBI_05084

23. phospho-L-tyrosine phosphatase (periplasmic) (TYRPpp)
   H2O + O(4)-phosphonatotyrosine(2-) -> phosphate + L-tyrosine  (periplasm)
   Genes: NGEAGJBI_00647

24. Quinate dehydrogenase (QUINDH), EC 1.1.1.24, 1.1.1.282
   NAD(1-) + (-)-quinic acid -> 3-dehydroquinate + 2 hydron + NADH(2-)  (cytosol)
   Genes: NGEAGJBI_04002
   Rhea 22364